Pathway: Metabolic pathways - Pseudomonas aeruginosa PAO1-VE13 (part 2 of 10)
KEGG pathway paev01100
Organism: Pseudomonas aeruginosa PAO1-VE13 (Prokaryotes > Bacteria > other Gammaproteobacteria > Pseudomonas)
Projected from a reference pathway through KEGG orthologs, so not all of it need apply to this organism.

[De novo purine biosynthesis, PRPP + glutamine => IMP (module M00048, complete in this genome)]
6. Aminoimidazole ribotide <=> 5-Carboxyamino-1-(5-phospho-D-ribosyl)imidazole. ATP + Aminoimidazole ribotide + HCO3- <=> ADP + Orthophosphate + 5-Carboxyamino-1-(5-phospho-D-ribosyl)imidazole (R07404, EC 6.3.4.18). Catalysed by 5-(carboxyamino)imidazole ribonucleotide synthase: purK (N297_5611).
7. 5-Carboxyamino-1-(5-phospho-D-ribosyl)imidazole <=> 1-(5-Phospho-D-ribosyl)-5-amino-4-imidazolecarboxylate (R07405, EC 5.4.99.18). Catalysed by 5-(carboxyamino)imidazole ribonucleotide mutase: purE (N297_5612).
8. 1-(5-Phospho-D-ribosyl)-5-amino-4-imidazolecarboxylate <=> 1-(5'-Phosphoribosyl)-5-amino-4-(N-succinocarboxamide)-imidazole. ATP + 1-(5-Phospho-D-ribosyl)-5-amino-4-imidazolecarboxylate + L-Aspartate <=> ADP + Orthophosphate + 1-(5'-Phosphoribosyl)-5-amino-4-(N-succinocarboxamide)-imidazole (R04591, EC 6.3.2.6). Catalysed by phosphoribosylaminoimidazole-succinocarboxamide synthase: purC (N297_1046).
9. 1-(5'-Phosphoribosyl)-5-amino-4-(N-succinocarboxamide)-imidazole <=> 1-(5'-Phosphoribosyl)-5-amino-4-imidazolecarboxamide. 1-(5'-Phosphoribosyl)-5-amino-4-(N-succinocarboxamide)-imidazole <=> Fumarate + 1-(5'-Phosphoribosyl)-5-amino-4-imidazolecarboxamide (R04559, EC 4.3.2.2). Catalysed by adenylosuccinate lyase: purB (N297_2709).
10. 1-(5'-Phosphoribosyl)-5-amino-4-imidazolecarboxamide <=> 1-(5'-Phosphoribosyl)-5-formamido-4-imidazolecarboxamide. 10-Formyltetrahydrofolate + 1-(5'-Phosphoribosyl)-5-amino-4-imidazolecarboxamide <=> Tetrahydrofolate + 1-(5'-Phosphoribosyl)-5-formamido-4-imidazolecarboxamide (R04560, EC 2.1.2.3). Catalysed by phosphoribosylaminoimidazolecarboxamide formyltransferase / IMP cyclohydrolase: purH (N297_5024).
11. 1-(5'-Phosphoribosyl)-5-formamido-4-imidazolecarboxamide <=> IMP. IMP + H2O <=> 1-(5'-Phosphoribosyl)-5-formamido-4-imidazolecarboxamide (R01127, EC 3.5.4.10). Catalysed by phosphoribosylaminoimidazolecarboxamide formyltransferase / IMP cyclohydrolase: purH.

[Valine/isoleucine biosynthesis, pyruvate => valine / 2-oxobutanoate => isoleucine (module M00019, complete in this genome)]
1. Pyruvate <=> (S)-2-Acetolactate. (S)-2-Acetolactate + CO2 <=> 2 Pyruvate (R00226, EC 2.2.1.6). Catalysed by acetolactate synthase I/II/III large subunit: N297_1458, N297_2099, N297_3629, N297_4312, ilvB (N297_4859); acetolactate synthase I/III small subunit: ilvN (N297_4858).
2. (S)-2-Acetolactate <=> 3-Hydroxy-3-methyl-2-oxobutanoic acid (R05071, EC 1.1.1.86). Catalysed by ketol-acid reductoisomerase: ilvC (N297_4857).
3. 3-Hydroxy-3-methyl-2-oxobutanoic acid => (R)-2,3-Dihydroxy-3-methylbutanoate. (R)-2,3-Dihydroxy-3-methylbutanoate + NADP+ <=> 3-Hydroxy-3-methyl-2-oxobutanoic acid + NADPH + H+ (R04440, EC 1.1.1.86). Catalysed by ketol-acid reductoisomerase: ilvC.
Alternative to steps 2-3: (S)-2-Acetolactate => (R)-2,3-Dihydroxy-3-methylbutanoate. (R)-2,3-Dihydroxy-3-methylbutanoate + NADP+ <=> (S)-2-Acetolactate + NADPH + H+ (R04439, EC 1.1.1.86). Catalysed by ketol-acid reductoisomerase: ilvC.
4. (R)-2,3-Dihydroxy-3-methylbutanoate <=> 3-Methyl-2-oxobutanoic acid. (R)-2,3-Dihydroxy-3-methylbutanoate <=> 3-Methyl-2-oxobutanoic acid + H2O (R04441, EC 4.2.1.9). Catalysed by dihydroxy-acid dehydratase: ilvD (N297_362).
5. 3-Methyl-2-oxobutanoic acid <=> L-Valine. L-Valine + 2-Oxoglutarate <=> 3-Methyl-2-oxobutanoic acid + L-Glutamate (R01214, EC 2.6.1.42). Catalysed by branched-chain amino acid aminotransferase: ilvE (N297_5186).
6. New starting compound: 2-Oxobutanoate <=> (S)-2-Aceto-2-hydroxybutanoate. Pyruvate + 2-Oxobutanoate <=> (S)-2-Aceto-2-hydroxybutanoate + CO2 (R08648, EC 2.2.1.6). Catalysed by acetolactate synthase I/II/III large subunit: N297_1458, N297_2099, N297_3629, N297_4312, ilvB; acetolactate synthase I/III small subunit: ilvN.
7. (S)-2-Aceto-2-hydroxybutanoate <=> (R)-3-Hydroxy-3-methyl-2-oxopentanoate (R05069, EC 1.1.1.86). Catalysed by ketol-acid reductoisomerase: ilvC.
8. (R)-3-Hydroxy-3-methyl-2-oxopentanoate => (R)-2,3-Dihydroxy-3-methylpentanoate. (R)-2,3-Dihydroxy-3-methylpentanoate + NADP+ <=> (R)-3-Hydroxy-3-methyl-2-oxopentanoate + NADPH + H+ (R05068, EC 1.1.1.86). Catalysed by ketol-acid reductoisomerase: ilvC.
9. (R)-2,3-Dihydroxy-3-methylpentanoate <=> (S)-3-Methyl-2-oxopentanoic acid. (R)-2,3-Dihydroxy-3-methylpentanoate <=> (S)-3-Methyl-2-oxopentanoic acid + H2O (R05070, EC 4.2.1.9). Catalysed by dihydroxy-acid dehydratase: ilvD.
10. (S)-3-Methyl-2-oxopentanoic acid <=> L-Isoleucine. L-Isoleucine + 2-Oxoglutarate <=> (S)-3-Methyl-2-oxopentanoic acid + L-Glutamate (R02199, EC 2.6.1.42). Catalysed by branched-chain amino acid aminotransferase: ilvE.

[Heme biosynthesis, plants and bacteria, glutamate => heme (module M00121, complete in this genome)]
1. L-Glutamate <=> L-Glutamyl-tRNA(Glu). tRNA(Glu) + L-Glutamate + ATP <=> L-Glutamyl-tRNA(Glu) + Diphosphate + AMP (R05578, EC 6.1.1.17). Catalysed by glutamyl-tRNA synthetase: gltX (N297_3247).
2. L-Glutamyl-tRNA(Glu) <=> (S)-4-Amino-5-oxopentanoate. L-Glutamyl-tRNA(Glu) + NADPH + H+ <=> (S)-4-Amino-5-oxopentanoate + tRNA(Glu) + NADP+ (R04109, EC 1.2.1.70). Catalysed by glutamyl-tRNA reductase: hemA (N297_4821).
3. (S)-4-Amino-5-oxopentanoate <=> 5-Aminolevulinate. 5-Aminolevulinate <=> (S)-4-Amino-5-oxopentanoate (R02272, EC 5.4.3.8). Catalysed by glutamate-1-semialdehyde 2,1-aminomutase: hemL (N297_4107), N297_4218, N297_5711.
4. 5-Aminolevulinate <=> Porphobilinogen. 2 5-Aminolevulinate <=> Porphobilinogen + 2 H2O (R00036, EC 4.2.1.24). Catalysed by porphobilinogen synthase: hemB (N297_5422).
5. Porphobilinogen <=> Hydroxymethylbilane. 4 Porphobilinogen + H2O <=> Hydroxymethylbilane + 4 Ammonia (R00084, EC 2.5.1.61). Catalysed by hydroxymethylbilane synthase: hemC (N297_5440).
6. Hydroxymethylbilane <=> Uroporphyrinogen III. Hydroxymethylbilane <=> Uroporphyrinogen III + H2O (R03165, EC 4.2.1.75). Catalysed by uroporphyrinogen-III synthase: N297_5439.
7. Uroporphyrinogen III <=> Coproporphyrinogen III. Uroporphyrinogen III <=> Coproporphyrinogen III + 4 CO2 (R03197, EC 4.1.1.37). Catalysed by uroporphyrinogen decarboxylase: hemE (N297_5207).
8. Coproporphyrinogen III <=> Protoporphyrinogen IX. Coproporphyrinogen III + Oxygen <=> Protoporphyrinogen IX + 2 CO2 + 2 H2O (R03220, EC 1.3.3.3). Catalysed by coproporphyrinogen III oxidase: hemF (N297_24). Alternatively: Coproporphyrinogen III + 2 S-Adenosyl-L-methionine <=> Protoporphyrinogen IX + 2 CO2 + 2 L-Methionine + 2 5'-Deoxyadenosine (R06895, EC 1.3.98.3). Catalysed by oxygen-independent coproporphyrinogen III oxidase: hemN (N297_1588).
9. Protoporphyrinogen IX <=> Protoporphyrin. Protoporphyrinogen IX + 3 Acceptor <=> Protoporphyrin + 3 Reduced acceptor (R12605, EC 1.3.99.-). Catalysed by protoporphyrinogen IX oxidase: N297_675.
10. Protoporphyrin <=> Heme. Protoporphyrin + Fe2+ <=> Heme + 2 H+ (R00310, EC 4.98.1.1). Catalysed by protoporphyrin/coproporphyrin ferrochelatase: hemH (N297_4810).

[Lysine biosynthesis, succinyl-DAP pathway, aspartate => lysine (module M00016, complete in this genome)]
1. L-Aspartate <=> 4-Phospho-L-aspartate. ATP + L-Aspartate <=> ADP + 4-Phospho-L-aspartate (R00480, EC 2.7.2.4). Catalysed by aspartate kinase: N297_932.
2. 4-Phospho-L-aspartate <=> L-Aspartate 4-semialdehyde. L-Aspartate 4-semialdehyde + Orthophosphate + NADP+ <=> 4-Phospho-L-aspartate + NADPH + H+ (R02291, EC 1.2.1.11). Catalysed by aspartate-semialdehyde dehydrogenase: asd (N297_3226).
3. L-Aspartate 4-semialdehyde <=> (2S,4S)-4-Hydroxy-2,3,4,5-tetrahydrodipicolinate. L-Aspartate 4-semialdehyde + Pyruvate <=> (2S,4S)-4-Hydroxy-2,3,4,5-tetrahydrodipicolinate + H2O (R10147, EC 4.3.3.7). Catalysed by 4-hydroxy-tetrahydrodipicolinate synthase: dapA (N297_1043), N297_229, N297_4320.
4. (2S,4S)-4-Hydroxy-2,3,4,5-tetrahydrodipicolinate <=> 2,3,4,5-Tetrahydrodipicolinate. 2,3,4,5-Tetrahydrodipicolinate + NAD+ + H2O <=> (2S,4S)-4-Hydroxy-2,3,4,5-tetrahydrodipicolinate + NADH + H+ (R04198, EC 1.17.1.8). Catalysed by 4-hydroxy-tetrahydrodipicolinate reductase: dapB (N297_4924). Alternatively: 2,3,4,5-Tetrahydrodipicolinate + NADP+ + H2O <=> (2S,4S)-4-Hydroxy-2,3,4,5-tetrahydrodipicolinate + NADPH + H+ (R04199, EC 1.17.1.8). Catalysed by 4-hydroxy-tetrahydrodipicolinate reductase: dapB.
5. 2,3,4,5-Tetrahydrodipicolinate <=> N-Succinyl-2-L-amino-6-oxoheptanedioate. Succinyl-CoA + 2,3,4,5-Tetrahydrodipicolinate + H2O <=> CoA + N-Succinyl-2-L-amino-6-oxoheptanedioate (R04365, EC 2.3.1.117). Catalysed by 2,3,4,5-tetrahydropyridine-2,6-dicarboxylate N-succinyltransferase: dapD (N297_3790).
6. N-Succinyl-2-L-amino-6-oxoheptanedioate <=> N-Succinyl-LL-2,6-diaminoheptanedioate. N-Succinyl-LL-2,6-diaminoheptanedioate + 2-Oxoglutarate <=> N-Succinyl-2-L-amino-6-oxoheptanedioate + L-Glutamate (R04475, EC 2.6.1.17). Catalysed by acetylornithine/N-succinyldiaminopimelate aminotransferase: N297_543; N-succinyldiaminopimelate aminotransferase: dapC (N297_3783).
7. N-Succinyl-LL-2,6-diaminoheptanedioate <=> LL-2,6-Diaminoheptanedioate. N-Succinyl-LL-2,6-diaminoheptanedioate + H2O <=> Succinate + LL-2,6-Diaminoheptanedioate (R02734, EC 3.5.1.18). Catalysed by succinyl-diaminopimelate desuccinylase: dapE (N297_1200).
8. LL-2,6-Diaminoheptanedioate <=> meso-2,6-Diaminoheptanedioate (R02735, EC 5.1.1.7). Catalysed by diaminopimelate epimerase: dapF (N297_5458).
9. meso-2,6-Diaminoheptanedioate <=> L-Lysine. meso-2,6-Diaminoheptanedioate <=> L-Lysine + CO2 (R00451, EC 4.1.1.20). Catalysed by diaminopimelate decarboxylase: lysA (N297_5457).

[Cobalamin biosynthesis, cobyrinate a,c-diamide => cobalamin (module M00122, complete in this genome)]
1. Cob(II)yrinate a,c diamide <=> Adenosyl cobyrinate a,c diamide. 2 ATP + 2 Cob(II)yrinate a,c diamide + [Reduced NADPH---hemoprotein reductase] <=> 2 Triphosphate + 2 Adenosyl cobyrinate a,c diamide + [Oxidized NADPH---hemoprotein reductase] (R12184, EC 2.5.1.17). Catalysed by cob(I)alamin adenosyltransferase: N297_4544; cob(I)alamin adenosyltransferase: cobO (N297_1312).
2. Adenosyl cobyrinate a,c diamide <=> Adenosyl cobyrinate hexaamide. Adenosyl cobyrinate a,c diamide + 4 L-Glutamine + 4 ATP + 4 H2O <=> Adenosyl cobyrinate hexaamide + 4 L-Glutamate + 4 Orthophosphate + 4 ADP (R05225, EC 6.3.5.10). Catalysed by adenosylcobyric acid synthase: cobQ (N297_1317).
3. Adenosyl cobyrinate hexaamide <=> Adenosyl cobinamide. ATP + Adenosyl cobyrinate hexaamide + (R)-1-Aminopropan-2-ol <=> ADP + Orthophosphate + Adenosyl cobinamide (R07302, EC 6.3.1.10). Catalysed by cobalamin biosynthesis protein CobC: N297_1316; adenosylcobinamide-phosphate synthase: cobD (N297_1315).
4. Adenosyl cobinamide <=> Adenosyl cobinamide phosphate. Adenosyl cobinamide + ATP <=> Adenosyl cobinamide phosphate + ADP (R05221, EC 2.7.1.156). Catalysed by adenosylcobinamide kinase / adenosylcobinamide-phosphate guanylyltransferase: N297_1318. Alternatively: Adenosyl cobinamide + GTP <=> Adenosyl cobinamide phosphate + GDP (R06558, EC 2.7.1.156). Catalysed by adenosylcobinamide kinase / adenosylcobinamide-phosphate guanylyltransferase: N297_1318.
Alternative to steps 3-4: Adenosyl cobyrinate hexaamide <=> Adenosyl cobinamide phosphate. Adenosyl cobyrinate hexaamide + D-1-Aminopropan-2-ol O-phosphate + ATP <=> Adenosyl cobinamide phosphate + ADP + Orthophosphate (R06529, EC 6.3.1.10). Catalysed by cobalamin biosynthesis protein CobC: N297_1316; adenosylcobinamide-phosphate synthase: cobD.
5. Adenosyl cobinamide phosphate <=> Adenosine-GDP-cobinamide. Adenosyl cobinamide phosphate + GTP <=> Adenosine-GDP-cobinamide + Diphosphate (R05222, EC 2.7.7.62). Catalysed by adenosylcobinamide kinase / adenosylcobinamide-phosphate guanylyltransferase: N297_1318.
6. New starting compound: Dimethylbenzimidazole <=> N1-(5-Phospho-alpha-D-ribosyl)-5,6-dimethylbenzimidazole. Nicotinate D-ribonucleotide + Dimethylbenzimidazole <=> Nicotinate + N1-(5-Phospho-alpha-D-ribosyl)-5,6-dimethylbenzimidazole + H+ (R04148, EC 2.4.2.21). Catalysed by nicotinate-nucleotide--dimethylbenzimidazole phosphoribosyltransferase: cobT (N297_1319).
7. N1-(5-Phospho-alpha-D-ribosyl)-5,6-dimethylbenzimidazole <=> alpha-Ribazole. N1-(5-Phospho-alpha-D-ribosyl)-5,6-dimethylbenzimidazole + H2O <=> alpha-Ribazole + Orthophosphate (R04594, EC 3.1.3.73). Catalysed by alpha-ribazole phosphatase: N297_1320.
8. Adenosine-GDP-cobinamide + alpha-Ribazole <=> Cobamide coenzyme. Cobamide coenzyme + GMP <=> Adenosine-GDP-cobinamide + alpha-Ribazole (R05223, EC 2.7.8.26). Catalysed by adenosylcobinamide-GDP ribazoletransferase: cobS (N297_1322).

[Pimeloyl-ACP biosynthesis, BioC-BioH pathway, malonyl-ACP => pimeloyl-ACP (module M00572, complete in this genome)]
1. Malonyl-[acyl-carrier protein] <=> Malonyl-[acp] methyl ester. S-Adenosyl-L-methionine + Malonyl-[acyl-carrier protein] <=> S-Adenosyl-L-homocysteine + Malonyl-[acp] methyl ester (R09543, EC 2.1.1.197). Catalysed by malonyl-CoA O-methyltransferase: N297_515.
2. Malonyl-[acp] methyl ester <=> 3-Ketoglutaryl-[acp] methyl ester. Malonyl-[acp] methyl ester + Malonyl-[acyl-carrier protein] <=> 3-Ketoglutaryl-[acp] methyl ester + CO2 + Acyl-carrier protein (R10115, EC 2.3.1.179, 2.3.1.41). Catalysed by 3-oxoacyl-[acyl-carrier-protein] synthase I: N297_104, N297_1654; 3-oxoacyl-[acyl-carrier-protein] synthase II: fabF.
3. 3-Ketoglutaryl-[acp] methyl ester <=> 3-Hydroxyglutaryl-[acp] methyl ester. 3-Ketoglutaryl-[acp] methyl ester + NADPH + H+ <=> 3-Hydroxyglutaryl-[acp] methyl ester + NADP+ (R10116, EC 1.1.1.100). Catalysed by 3-oxoacyl-[acyl-carrier protein] reductase: N297_1511, N297_187, fabG, N297_4219, N297_4534, N297_4952, N297_5712.
4. 3-Hydroxyglutaryl-[acp] methyl ester <=> Enoylglutaryl-[acp] methyl ester. 3-Hydroxyglutaryl-[acp] methyl ester <=> Enoylglutaryl-[acp] methyl ester + H2O (R10117, EC 4.2.1.59). Catalysed by 3-hydroxyacyl-[acyl-carrier-protein] dehydratase: fabZ.
5. Enoylglutaryl-[acp] methyl ester <=> Glutaryl-[acp] methyl ester. Enoylglutaryl-[acp] methyl ester + NADPH + H+ <=> Glutaryl-[acp] methyl ester + NADP+ (R10118, EC 1.3.1.10). Catalysed by enoyl-[acyl-carrier protein] reductase I: fabI.
6. Glutaryl-[acp] methyl ester <=> 3-Ketopimeloyl-[acp] methyl ester. Glutaryl-[acp] methyl ester + Malonyl-[acyl-carrier protein] <=> 3-Ketopimeloyl-[acp] methyl ester + CO2 + Acyl-carrier protein (R10119, EC 2.3.1.179, 2.3.1.41). Catalysed by 3-oxoacyl-[acyl-carrier-protein] synthase I: N297_104, N297_1654; 3-oxoacyl-[acyl-carrier-protein] synthase II: fabF.
7. 3-Ketopimeloyl-[acp] methyl ester <=> 3-Hydroxypimeloyl-[acp] methyl ester. 3-Ketopimeloyl-[acp] methyl ester + NADPH + H+ <=> 3-Hydroxypimeloyl-[acp] methyl ester + NADP+ (R10120, EC 1.1.1.100). Catalysed by 3-oxoacyl-[acyl-carrier protein] reductase: N297_1511, N297_187, fabG, N297_4219, N297_4534, N297_4952, N297_5712.
8. 3-Hydroxypimeloyl-[acp] methyl ester <=> Enoylpimeloyl-[acp] methyl ester. 3-Hydroxypimeloyl-[acp] methyl ester <=> Enoylpimeloyl-[acp] methyl ester + H2O (R10121, EC 4.2.1.59). Catalysed by 3-hydroxyacyl-[acyl-carrier-protein] dehydratase: fabZ.
9. Enoylpimeloyl-[acp] methyl ester <=> Pimeloyl-[acyl-carrier protein] methyl ester. Enoylpimeloyl-[acp] methyl ester + NADPH + H+ <=> Pimeloyl-[acyl-carrier protein] methyl ester + NADP+ (R10122, EC 1.3.1.10). Catalysed by enoyl-[acyl-carrier protein] reductase I: fabI.
10. Pimeloyl-[acyl-carrier protein] methyl ester <=> Pimeloyl-[acyl-carrier protein]. Pimeloyl-[acyl-carrier protein] methyl ester + H2O <=> Pimeloyl-[acyl-carrier protein] + Methanol (R09725, EC 3.1.1.85). Catalysed by pimeloyl-[acyl-carrier protein] methyl ester esterase: N297_514.

[Riboflavin biosynthesis, plants and bacteria, GTP => riboflavin/FMN/FAD (module M00125, complete in this genome)]
1. GTP <=> 2,5-Diamino-6-(5-phospho-D-ribosylamino)pyrimidin-4(3H)-one. GTP + 4 H2O <=> Formate + 2,5-Diamino-6-(5-phospho-D-ribosylamino)pyrimidin-4(3H)-one + 2 Orthophosphate (R00425, EC 3.5.4.25). Catalysed by GTP cyclohydrolase II: ribA (N297_4176); 3,4-dihydroxy 2-butanone 4-phosphate synthase / GTP cyclohydrolase II: ribB (N297_4183).
2. 2,5-Diamino-6-(5-phospho-D-ribosylamino)pyrimidin-4(3H)-one <=> 5-Amino-6-(5'-phosphoribosylamino)uracil. 2,5-Diamino-6-(5-phospho-D-ribosylamino)pyrimidin-4(3H)-one + H2O <=> 5-Amino-6-(5'-phosphoribosylamino)uracil + Ammonia (R03459, EC 3.5.4.26). Catalysed by diaminohydroxyphosphoribosylaminopyrimidine deaminase / 5-amino-6-(5-phosphoribosylamino)uracil reductase: ribD (N297_4185).
3. 5-Amino-6-(5'-phosphoribosylamino)uracil <=> 5-Amino-6-(5'-phospho-D-ribitylamino)uracil. 5-Amino-6-(5'-phospho-D-ribitylamino)uracil + NADP+ <=> 5-Amino-6-(5'-phosphoribosylamino)uracil + NADPH + H+ (R03458, EC 1.1.1.193). Catalysed by diaminohydroxyphosphoribosylaminopyrimidine deaminase / 5-amino-6-(5-phosphoribosylamino)uracil reductase: ribD.
4. 5-Amino-6-(5'-phospho-D-ribitylamino)uracil <=> 5-Amino-6-(1-D-ribitylamino)uracil. 5-Amino-6-(5'-phospho-D-ribitylamino)uracil + H2O <=> 5-Amino-6-(1-D-ribitylamino)uracil + Orthophosphate (R07280, EC 3.1.3.104). Catalysed by FMN hydrolase / 5-amino-6-(5-phospho-D-ribitylamino)uracil phosphatase: N297_5461.
5. New starting compound: D-Ribulose 5-phosphate <=> L-3,4-Dihydroxybutan-2-one 4-phosphate. D-Ribulose 5-phosphate <=> L-3,4-Dihydroxybutan-2-one 4-phosphate + Formate (R07281, EC 4.1.99.12). Catalysed by 3,4-dihydroxy 2-butanone 4-phosphate synthase / GTP cyclohydrolase II: ribB.
6. 5-Amino-6-(1-D-ribitylamino)uracil + L-3,4-Dihydroxybutan-2-one 4-phosphate <=> 6,7-Dimethyl-8-(D-ribityl)lumazine. 5-Amino-6-(1-D-ribitylamino)uracil + L-3,4-Dihydroxybutan-2-one 4-phosphate <=> 6,7-Dimethyl-8-(D-ribityl)lumazine + 2 H2O + Orthophosphate (R04457, EC 2.5.1.78). Catalysed by 6,7-dimethyl-8-ribityllumazine synthase: ribH (N297_4182).
7. 6,7-Dimethyl-8-(D-ribityl)lumazine <=> Riboflavin. 2 6,7-Dimethyl-8-(D-ribityl)lumazine <=> Riboflavin + 5-Amino-6-(1-D-ribitylamino)uracil (R00066, EC 2.5.1.9). Catalysed by riboflavin synthase: ribE (N297_4184).
8. Riboflavin <=> FMN. ATP + Riboflavin <=> ADP + FMN (R00549, EC 2.7.1.26). Catalysed by riboflavin kinase / FMN adenylyltransferase: ribF (N297_4711).
9. FMN <=> FAD. ATP + FMN <=> Diphosphate + FAD (R00161, EC 2.7.7.2). Catalysed by riboflavin kinase / FMN adenylyltransferase: ribF.

[Histidine biosynthesis, PRPP => histidine (module M00026, complete in this genome)]
1. 5-Phospho-alpha-D-ribose 1-diphosphate <=> 1-(5-Phospho-D-ribosyl)-ATP. 1-(5-Phospho-D-ribosyl)-ATP + Diphosphate <=> ATP + 5-Phospho-alpha-D-ribose 1-diphosphate (R01071, EC 2.4.2.17). Catalysed by ATP phosphoribosyltransferase: hisG (N297_4594); ATP phosphoribosyltransferase regulatory subunit: hisZ (N297_5111).
2. 1-(5-Phospho-D-ribosyl)-ATP <=> Phosphoribosyl-AMP. 1-(5-Phospho-D-ribosyl)-ATP + H2O <=> Phosphoribosyl-AMP + Diphosphate (R04035, EC 3.6.1.31). Catalysed by phosphoribosyl-ATP pyrophosphohydrolase: hisE (N297_5240).
3. Phosphoribosyl-AMP <=> 5-(5-Phospho-D-ribosylaminoformimino)-1-(5-phosphoribosyl)-imidazole-4-carboxamide. Phosphoribosyl-AMP + H2O <=> 5-(5-Phospho-D-ribosylaminoformimino)-1-(5-phosphoribosyl)-imidazole-4-carboxamide (R04037, EC 3.5.4.19). Catalysed by phosphoribosyl-AMP cyclohydrolase: N297_5239.
4. 5-(5-Phospho-D-ribosylaminoformimino)-1-(5-phosphoribosyl)-imidazole-4-carboxamide <=> N-(5'-Phospho-D-1'-ribulosylformimino)-5-amino-1-(5''-phospho-D-ribosyl)-4-imidazolecarboxamide (R04640, EC 5.3.1.16). Catalysed by phosphoribosylformimino-5-aminoimidazole carboxamide ribotide isomerase: hisA (N297_5314).
5. N-(5'-Phospho-D-1'-ribulosylformimino)-5-amino-1-(5''-phospho-D-ribosyl)-4-imidazolecarboxamide <=> D-erythro-1-(Imidazol-4-yl)glycerol 3-phosphate. N-(5'-Phospho-D-1'-ribulosylformimino)-5-amino-1-(5''-phospho-D-ribosyl)-4-imidazolecarboxamide + L-Glutamine <=> D-erythro-1-(Imidazol-4-yl)glycerol 3-phosphate + 1-(5'-Phosphoribosyl)-5-amino-4-imidazolecarboxamide + L-Glutamate (R04558, EC 4.3.2.10). Catalysed by imidazole glycerol-phosphate synthase subunit HisF: wbuZ (N297_3263), hisF (N297_5313); imidazole glycerol-phosphate synthase subunit HisH: hisH (N297_5316).
6. D-erythro-1-(Imidazol-4-yl)glycerol 3-phosphate <=> 3-(Imidazol-4-yl)-2-oxopropyl phosphate. D-erythro-1-(Imidazol-4-yl)glycerol 3-phosphate <=> 3-(Imidazol-4-yl)-2-oxopropyl phosphate + H2O (R03457, EC 4.2.1.19). Catalysed by imidazoleglycerol-phosphate dehydratase: N297_5317.
7. 3-(Imidazol-4-yl)-2-oxopropyl phosphate <=> L-Histidinol phosphate. L-Histidinol phosphate + 2-Oxoglutarate <=> 3-(Imidazol-4-yl)-2-oxopropyl phosphate + L-Glutamate (R03243, EC 2.6.1.9). Catalysed by histidinol-phosphate aminotransferase: N297_2603, hisC (N297_3276), hisC (N297_4592).
8. L-Histidinol phosphate <=> L-Histidinol. Reaction R03013. No gene is listed for this step.
9. L-Histidinol <=> L-Histidinal. L-Histidinol + NAD+ <=> L-Histidinal + NADH + H+ (R03012, EC 1.1.1.23). Catalysed by histidinol dehydrogenase: hisD (N297_4593).
10. L-Histidinal <=> L-Histidine. L-Histidinal + H2O + NAD+ <=> L-Histidine + NADH + H+ (R01163, EC 1.1.1.23). Catalysed by histidinol dehydrogenase: hisD.

[Methionine salvage pathway (module M00034, complete in this genome)]
1. L-Methionine <=> S-Adenosyl-L-methionine. Orthophosphate + Diphosphate + S-Adenosyl-L-methionine <=> ATP + L-Methionine + H2O (R00177, EC 2.5.1.6). Catalysed by S-adenosylmethionine synthetase: metK (N297_559).
2. S-Adenosyl-L-methionine <=> S-Adenosylmethioninamine. S-Adenosyl-L-methionine + H+ <=> S-Adenosylmethioninamine + CO2 (R00178, EC 4.1.1.50). Catalysed by S-adenosylmethionine decarboxylase: speD (N297_4938), speD (N297_668).
3. S-Adenosylmethioninamine <=> 5'-Methylthioadenosine. S-Adenosylmethioninamine + Putrescine <=> 5'-Methylthioadenosine + Spermidine (R01920, EC 2.5.1.16). Catalysed by spermidine synthase: speE (N297_1734), speE (N297_4939).
4. 5'-Methylthioadenosine <=> 5-Methylthio-D-ribose. Reaction R01401. No gene is listed for this step.
5. 5-Methylthio-D-ribose <=> S-Methyl-5-thio-D-ribose 1-phosphate. Reaction R04143. No gene is listed for this step.
Alternative to steps 4-5: 5'-Methylthioadenosine <=> S-Methyl-5-thio-D-ribose 1-phosphate. 5'-Methylthioadenosine + Orthophosphate <=> Adenine + S-Methyl-5-thio-D-ribose 1-phosphate (R01402, EC 2.4.2.28). Catalysed by purine-nucleoside/S-methyl-5'-thioadenosine phosphorylase / adenosine deaminase: N297_1510, N297_4692.
6. S-Methyl-5-thio-D-ribose 1-phosphate <=> S-Methyl-5-thio-D-ribulose 1-phosphate (R04420, EC 5.3.1.23). Catalysed by methylthioribose-1-phosphate isomerase: mtnA (N297_3280).
7. S-Methyl-5-thio-D-ribulose 1-phosphate <=> 2,3-Diketo-5-methylthiopentyl-1-phosphate. S-Methyl-5-thio-D-ribulose 1-phosphate <=> 2,3-Diketo-5-methylthiopentyl-1-phosphate + H2O (R07392, EC 4.2.1.109). Catalysed by methylthioribulose-1-phosphate dehydratase: mtnB (N297_1729).
8. 2,3-Diketo-5-methylthiopentyl-1-phosphate <=> 2-Hydroxy-3-keto-5-methylthiopentenyl-1-phosphate. Reaction R07393. No gene is listed for this step.
9. 2-Hydroxy-3-keto-5-methylthiopentenyl-1-phosphate <=> 1,2-Dihydroxy-5-(methylthio)pent-1-en-3-one. Reaction R07394. No gene is listed for this step.
Alternative to steps 8-9: 2,3-Diketo-5-methylthiopentyl-1-phosphate <=> 1,2-Dihydroxy-5-(methylthio)pent-1-en-3-one. 2,3-Diketo-5-methylthiopentyl-1-phosphate + H2O <=> 1,2-Dihydroxy-5-(methylthio)pent-1-en-3-one + Orthophosphate (R07395, EC 3.1.3.77). Catalysed by enolase-phosphatase E1: mtnC (N297_1731).
10. 1,2-Dihydroxy-5-(methylthio)pent-1-en-3-one <=> 4-Methylthio-2-oxobutanoic acid. 1,2-Dihydroxy-5-(methylthio)pent-1-en-3-one + Oxygen <=> 4-Methylthio-2-oxobutanoic acid + Formate (R07364, EC 1.13.11.54). Catalysed by 1,2-dihydroxy-3-keto-5-methylthiopentene dioxygenase: mtnD (N297_1730).
11. 4-Methylthio-2-oxobutanoic acid <=> L-Methionine. 4-Methylthio-2-oxobutanoic acid + L-Glutamate <=> L-Methionine + 2-Oxoglutarate (R07396, EC 2.6.1.57). Catalysed by aromatic-amino-acid transaminase: N297_3252.

[Leucine degradation, leucine => acetoacetate + acetyl-CoA (module M00036, complete in this genome)]
1. L-Leucine <=> 4-Methyl-2-oxopentanoate. L-Leucine + 2-Oxoglutarate <=> 4-Methyl-2-oxopentanoate + L-Glutamate (R01090, EC 2.6.1.42). Catalysed by branched-chain amino acid aminotransferase: ilvE.
2. 4-Methyl-2-oxopentanoate + Enzyme N6-(lipoyl)lysine => [Dihydrolipoyllysine-residue (2-methylpropanoyl)transferase] S-(3-methylbutanoyl)dihydrolipoyllysine. 4-Methyl-2-oxopentanoate + Thiamin diphosphate <=> 3-Methyl-1-hydroxybutyl-ThPP + CO2 (R07601, EC 1.2.4.4). Catalysed by 2-oxoisovalerate dehydrogenase E1 component subunit alpha: bkdA1 (N297_2320), pdhA (N297_3539); 2-oxoisovalerate dehydrogenase E1 component subunit beta: bkdA2 (N297_2321), N297_3538. Then: 3-Methyl-1-hydroxybutyl-ThPP + Enzyme N6-(lipoyl)lysine <=> [Dihydrolipoyllysine-residue (2-methylpropanoyl)transferase] S-(3-methylbutanoyl)dihydrolipoyllysine + Thiamin diphosphate (R07602, EC 1.2.4.4). Catalysed by 2-oxoisovalerate dehydrogenase E1 component subunit alpha: bkdA1, pdhA; 2-oxoisovalerate dehydrogenase E1 component subunit beta: bkdA2, N297_3538.
3. [Dihydrolipoyllysine-residue (2-methylpropanoyl)transferase] S-(3-methylbutanoyl)dihydrolipoyllysine <=> 3-Methylbutanoyl-CoA + Enzyme N6-(dihydrolipoyl)lysine. 3-Methylbutanoyl-CoA + Enzyme N6-(dihydrolipoyl)lysine <=> CoA + [Dihydrolipoyllysine-residue (2-methylpropanoyl)transferase] S-(3-methylbutanoyl)dihydrolipoyllysine (R04097, EC 2.3.1.168). Catalysed by 2-oxoisovalerate dehydrogenase E2 component (dihydrolipoyl transacylase): bkdB (N297_2322), N297_3536.
4. Enzyme N6-(dihydrolipoyl)lysine <=> Enzyme N6-(lipoyl)lysine. Reaction R07618 (lpdA), as in step 6 of module M00009.
5. From the product of step 3: 3-Methylbutanoyl-CoA <=> 3-Methylcrotonyl-CoA. 3-Methylbutanoyl-CoA + FAD <=> 3-Methylcrotonyl-CoA + FADH2 (R04095, EC 1.3.8.4, 1.3.8.7). Catalysed by acyl-CoA dehydrogenase: N297_1577, N297_2623, N297_5151, N297_5167, N297_907; isovaleryl-CoA dehydrogenase: N297_2078.
6. 3-Methylcrotonyl-CoA <=> 3-Methylglutaconyl-CoA. ATP + 3-Methylcrotonyl-CoA + HCO3- <=> ADP + Orthophosphate + 3-Methylglutaconyl-CoA (R04138, EC 6.4.1.4). Catalysed by 3-methylcrotonyl-CoA carboxylase alpha subunit: N297_2075; 3-methylcrotonyl-CoA carboxylase beta subunit: N297_2077.
7. 3-Methylglutaconyl-CoA <=> (S)-3-Hydroxy-3-methylglutaryl-CoA. (S)-3-Hydroxy-3-methylglutaryl-CoA <=> 3-Methylglutaconyl-CoA + H2O (R02085, EC 4.2.1.18). Catalysed by methylglutaconyl-CoA hydratase: N297_2076.
8. (S)-3-Hydroxy-3-methylglutaryl-CoA <=> Acetoacetate. (S)-3-Hydroxy-3-methylglutaryl-CoA <=> Acetyl-CoA + Acetoacetate (R01360, EC 4.1.3.4). Catalysed by hydroxymethylglutaryl-CoA lyase: N297_2074.

[Ubiquinone biosynthesis, prokaryotes, chorismate (+ polyprenyl-PP) => ubiquinol (module M00117, complete in this genome)]
1. Chorismate <=> 4-Hydroxybenzoate. 4-Hydroxybenzoate + Pyruvate <=> Chorismate (R01302, EC 4.1.3.40). Catalysed by chorismate lyase: N297_5537.
2. 4-Hydroxybenzoate + all-trans-Polyprenyl diphosphate <=> 4-Hydroxy-3-polyprenylbenzoate. all-trans-Polyprenyl diphosphate + 4-Hydroxybenzoate <=> 4-Hydroxy-3-polyprenylbenzoate + Diphosphate (R05000, EC 2.5.1.39). Catalysed by 4-hydroxybenzoate polyprenyltransferase: ubiA (N297_5538).
3. 4-Hydroxy-3-polyprenylbenzoate <=> 2-Polyprenylphenol. 2-Polyprenylphenol + CO2 <=> 4-Hydroxy-3-polyprenylbenzoate (R04985, EC 4.1.1.98). Catalysed by 4-hydroxy-3-polyprenylbenzoate decarboxylase: ubiD (N297_5416); flavin prenyltransferase: N297_4148.
4. 2-Polyprenylphenol <=> 2-Polyprenyl-6-hydroxyphenol. 2-Polyprenylphenol + NADPH + H+ + Oxygen <=> 2-Polyprenyl-6-hydroxyphenol + NADP+ + H2O (R08768, EC 1.14.13.240). Catalysed by 2-polyprenylphenol 6-hydroxylase: N297_5399.
5. 2-Polyprenyl-6-hydroxyphenol <=> 2-Polyprenyl-6-methoxyphenol. 2-Polyprenyl-6-hydroxyphenol + S-Adenosyl-L-methionine <=> 2-Polyprenyl-6-methoxyphenol + S-Adenosyl-L-homocysteine (R08769, EC 2.1.1.222). Catalysed by 2-polyprenyl-6-hydroxyphenyl methylase / 3-demethylubiquinone-9 3-methyltransferase: ubiG (N297_3282).
6. 2-Polyprenyl-6-methoxyphenol <=> 2-Methoxy-6-all-trans-polyprenyl-1,4-benzoquinol. 2-Polyprenyl-6-methoxyphenol + Oxygen <=> 2-Methoxy-6-all-trans-polyprenyl-1,4-benzoquinol + H2O (R12658, EC 1.14.13.-). Catalysed by 2-octaprenyl-6-methoxyphenol hydroxylase: ubiH (N297_5401).
7. 2-Methoxy-6-all-trans-polyprenyl-1,4-benzoquinol <=> 5-Methoxy-2-methyl-3-(all-trans-polyprenyl)benzene-1,4-diol. S-Adenosyl-L-methionine + 2-Methoxy-6-all-trans-polyprenyl-1,4-benzoquinol <=> S-Adenosyl-L-homocysteine + 5-Methoxy-2-methyl-3-(all-trans-polyprenyl)benzene-1,4-diol (R09737, EC 2.1.1.201). Catalysed by demethylmenaquinone methyltransferase / 2-methoxy-6-polyprenyl-1,4-benzoquinol methylase: N297_5236.
8. 5-Methoxy-2-methyl-3-(all-trans-polyprenyl)benzene-1,4-diol <=> 3-Demethylubiquinol. 5-Methoxy-2-methyl-3-(all-trans-polyprenyl)benzene-1,4-diol + Reduced acceptor + Oxygen <=> 3-Demethylubiquinol + Acceptor + H2O (R12067, EC 1.14.99.60). Catalysed by 3-demethoxyubiquinol 3-hydroxylase: coq7 (N297_669).
9. 3-Demethylubiquinol <=> Ubiquinol. S-Adenosyl-L-methionine + 3-Demethylubiquinol <=> S-Adenosyl-L-homocysteine + Ubiquinol (R12657, EC 2.1.1.64). Catalysed by 2-polyprenyl-6-hydroxyphenyl methylase / 3-demethylubiquinone-9 3-methyltransferase: ubiG.

[Methylcitrate cycle (module M00982, complete in this genome)]
1. Oxaloacetate + Propanoyl-CoA <=> 2-Methylcitrate. 2-Methylcitrate + CoA <=> Propanoyl-CoA + Oxaloacetate + H2O (R00931, EC 2.3.3.5). Catalysed by 2-methylcitrate synthase: N297_822.
2. 2-Methylcitrate <=> 2-Methyl-trans-aconitate. 2-Methylcitrate <=> 2-Methyl-trans-aconitate + H2O (R11263, EC 4.2.1.117). Catalysed by 2-methylcitrate dehydratase (2-methyl-trans-aconitate forming): acnD (N297_821).
3. 2-Methyl-trans-aconitate <=> (Z)-But-2-ene-1,2,3-tricarboxylate (R11264, EC 5.3.3.-). Catalysed by 2-methylaconitate isomerase: prpF (N297_820).
Alternative to steps 2-3: 2-Methylcitrate <=> (Z)-But-2-ene-1,2,3-tricarboxylate. 2-Methylcitrate <=> (Z)-But-2-ene-1,2,3-tricarboxylate + H2O (R04424, EC 4.2.1.79). Catalysed by 2-methylcitrate dehydratase: prpD (N297_818).
